Biosynthesis of nucleotide sugars - Shewanella sedimentimangrovi
KEGG pathway ssem01250
Organism: Shewanella sedimentimangrovi (Prokaryotes > Bacteria > other Gammaproteobacteria > Shewanella)
Genes are placed on KEGG's reference pathway by orthology. The organism may not use every step.
Only part of this genome's gene assignments is listed here.
Class: Pathway map

## UDP-MurNAc biosynthesis, Fru-6P => UDP-MurNAc (module M00995, complete in this genome)
Step 1: D-Fructose 6-phosphate => D-Glucosamine 6-phosphate. L-Glutamine + D-Fructose 6-phosphate <=> L-Glutamate + D-Glucosamine 6-phosphate (R00768, EC 2.6.1.16). Catalysed by glutamine---fructose-6-phosphate transaminase (isomerizing): JYB85_04495, glmS (JYB85_18800).
Step 2: D-Glucosamine 6-phosphate => alpha-D-Glucosamine 1-phosphate. alpha-D-Glucosamine 1-phosphate <=> D-Glucosamine 6-phosphate (R02060, EC 5.4.2.10). Catalysed by phosphoglucosamine mutase: glmM (JYB85_04565).
Step 3: alpha-D-Glucosamine 1-phosphate => N-Acetyl-alpha-D-glucosamine 1-phosphate. Acetyl-CoA + alpha-D-Glucosamine 1-phosphate <=> CoA + N-Acetyl-alpha-D-glucosamine 1-phosphate (R05332, EC 2.3.1.157). Catalysed by bifunctional UDP-N-acetylglucosamine pyrophosphorylase / glucosamine-1-phosphate N-acetyltransferase: glmU (JYB85_18810).
Step 4: N-Acetyl-alpha-D-glucosamine 1-phosphate => UDP-N-acetyl-alpha-D-glucosamine. UTP + N-Acetyl-alpha-D-glucosamine 1-phosphate <=> Diphosphate + UDP-N-acetyl-alpha-D-glucosamine (R00416, EC 2.7.7.23). Catalysed by bifunctional UDP-N-acetylglucosamine pyrophosphorylase / glucosamine-1-phosphate N-acetyltransferase: glmU.
Step 5: UDP-N-acetyl-alpha-D-glucosamine => UDP-N-acetyl-3-(1-carboxyvinyl)-D-glucosamine. Phosphoenolpyruvate + UDP-N-acetyl-alpha-D-glucosamine <=> UDP-N-acetyl-3-(1-carboxyvinyl)-D-glucosamine + Orthophosphate (R00660, EC 2.5.1.7). Catalysed by UDP-N-acetylglucosamine 1-carboxyvinyltransferase: murA (JYB85_15685).
Step 6: UDP-N-acetyl-3-(1-carboxyvinyl)-D-glucosamine => UDP-N-acetylmuramate. UDP-N-acetylmuramate + NAD+ <=> UDP-N-acetyl-3-(1-carboxyvinyl)-D-glucosamine + NADH + H+ (R03191, EC 1.3.1.98). Catalysed by UDP-N-acetylmuramate dehydrogenase: murB (JYB85_00970). Alternatively: UDP-N-acetylmuramate + NADP+ <=> UDP-N-acetyl-3-(1-carboxyvinyl)-D-glucosamine + NADPH + H+ (R03192, EC 1.3.1.98). Catalysed by UDP-N-acetylmuramate dehydrogenase: murB.

## dTDP-L-Rha biosynthesis, Glc-1P => dTDP-L-Rha (module M00793, complete in this genome)
Step 1: D-Glucose 1-phosphate => dTDP-glucose. dTTP + D-Glucose 1-phosphate <=> Diphosphate + dTDP-glucose (R02328, EC 2.7.7.24). Catalysed by glucose-1-phosphate thymidylyltransferase: rfbA (JYB85_11915).
Step 2: dTDP-glucose => dTDP-4-oxo-6-deoxy-D-glucose. dTDP-glucose <=> dTDP-4-oxo-6-deoxy-D-glucose + H2O (R06513, EC 4.2.1.46). Catalysed by dTDP-glucose 4,6-dehydratase: rfbB (JYB85_11920).
Step 3: dTDP-4-oxo-6-deoxy-D-glucose <=> dTDP-4-dehydro-beta-L-rhamnose (R06514, EC 5.1.3.13). Catalysed by dTDP-4-dehydrorhamnose 3,5-epimerase: rfbC (JYB85_11910).
Step 4: dTDP-4-dehydro-beta-L-rhamnose => dTDP-L-rhamnose. dTDP-L-rhamnose + NADP+ <=> dTDP-4-dehydro-beta-L-rhamnose + NADPH + H+ (R02777, EC 1.1.1.133). Catalysed by dTDP-4-dehydrorhamnose reductase: JYB85_03035, rfbD (JYB85_11815).

## CMP-KDO biosynthesis, ribulose-5P => CMP-KDO (module M00063, complete in this genome)
Step 1: D-Ribulose 5-phosphate => D-Arabinose 5-phosphate. Reaction R01530.
Step 2: D-Arabinose 5-phosphate => 3-Deoxy-D-manno-octulosonate 8-phosphate. 3-Deoxy-D-manno-octulosonate 8-phosphate + Orthophosphate <=> Phosphoenolpyruvate + D-Arabinose 5-phosphate + H2O (R03254, EC 2.5.1.55). Catalysed by 2-dehydro-3-deoxyphosphooctonate aldolase (KDO 8-P synthase): kdsA (JYB85_13395).
Step 3: 3-Deoxy-D-manno-octulosonate 8-phosphate => 3-Deoxy-D-manno-octulosonate. 3-Deoxy-D-manno-octulosonate 8-phosphate + H2O <=> 3-Deoxy-D-manno-octulosonate + Orthophosphate (R03350, EC 3.1.3.45). Catalysed by 3-deoxy-D-manno-octulosonate 8-phosphate phosphatase (KDO 8-P phosphatase): kdsC (JYB85_15730).
Step 4: 3-Deoxy-D-manno-octulosonate => CMP-3-deoxy-D-manno-octulosonate. CTP + 3-Deoxy-D-manno-octulosonate <=> Diphosphate + CMP-3-deoxy-D-manno-octulosonate (R03351, EC 2.7.7.38). Catalysed by 3-deoxy-manno-octulosonate cytidylyltransferase (CMP-KDO synthetase): kdsB (JYB85_09715).

## UDP-MurNAc biosynthesis, anhMurNAc => UDP-MurNAc (module M00996, complete in this genome)
Step 1: 1,6-Anhydro-N-acetyl-beta-muramate => N-Acetylmuramic acid 6-phosphate. ATP + 1,6-Anhydro-N-acetyl-beta-muramate + H2O <=> ADP + N-Acetylmuramic acid 6-phosphate (R12755, EC 2.7.1.170). Catalysed by anhydro-N-acetylmuramic acid kinase: JYB85_04025.
Step 2: N-Acetylmuramic acid 6-phosphate => N-Acetylmuramate. N-Acetylmuramic acid 6-phosphate + H2O <=> N-Acetylmuramate + Orthophosphate (R11785, EC 3.1.3.105). Catalysed by N-acetyl-D-muramate 6-phosphate phosphatase: JYB85_09210.
Step 3: N-Acetylmuramate => N-Acetylmuramic acid alpha-1-phosphate. Reaction R11024.
Step 4: N-Acetylmuramic acid alpha-1-phosphate => UDP-N-acetylmuramate. N-Acetylmuramic acid alpha-1-phosphate + UTP <=> UDP-N-acetylmuramate + Diphosphate (R11025, EC 2.7.7.99). Catalysed by N-acetyl-alpha-D-muramate 1-phosphate uridylyltransferase: JYB85_03445.

## UDP-GlcA/GalA biosynthesis, UDP-Glc => UDP-GlcA => UDP-GalA (module M00999, complete in this genome)
Step 1: UDP-glucose => UDP-glucuronate. UDP-glucose + H2O + 2 NAD+ <=> UDP-glucuronate + 2 NADH + 2 H+ (R00286, EC 1.1.1.22). Catalysed by UDPglucose 6-dehydrogenase: JYB85_11810.
Step 2: UDP-glucuronate <=> UDP-D-galacturonate (R01385, EC 5.1.3.6). Catalysed by UDP-glucuronate 4-epimerase: JYB85_11805.

## UDP-ManNAc3NAcA biosynthesis, UDP-GlcNAc => UDP-ManNAc3NAcA (module M01035, partly present)
Step 1: UDP-N-acetyl-alpha-D-glucosamine => UDP-N-acetyl-2-amino-2-deoxy-D-glucuronate. UDP-N-acetyl-alpha-D-glucosamine + 2 NAD+ + H2O <=> UDP-N-acetyl-2-amino-2-deoxy-D-glucuronate + 2 NADH + 2 H+ (R00421, EC 1.1.1.136). Catalysed by UDP-N-acetyl-D-glucosamine/UDP-N-acetyl-D-galactosamine dehydrogenase: tviB (JYB85_11895).
Step 2: UDP-N-acetyl-2-amino-2-deoxy-D-glucuronate => UDP-2-acetamido-2-deoxy-alpha-D-ribo-hex-3-uluronate. UDP-N-acetyl-2-amino-2-deoxy-D-glucuronate + NAD+ <=> UDP-2-acetamido-2-deoxy-alpha-D-ribo-hex-3-uluronate + NADH + H+ (R10140, EC 1.1.1.335). Catalysed by UDP-N-acetyl-2-amino-2-deoxyglucuronate dehydrogenase: JYB85_11890.
Step 3: UDP-2-acetamido-2-deoxy-alpha-D-ribo-hex-3-uluronate => UDP-2-acetamido-3-amino-2,3-dideoxy-alpha-D-glucuronate. UDP-2-acetamido-2-deoxy-alpha-D-ribo-hex-3-uluronate + L-Glutamate <=> UDP-2-acetamido-3-amino-2,3-dideoxy-alpha-D-glucuronate + 2-Oxoglutarate (R10141, EC 2.6.1.98). Catalysed by UDP-2-acetamido-2-deoxy-ribo-hexuluronate aminotransferase: JYB85_11880.
Step 4: UDP-2-acetamido-3-amino-2,3-dideoxy-alpha-D-glucuronate => UDP-2,3-diacetamido-2,3-dideoxy-alpha-D-glucuronate. Acetyl-CoA + UDP-2-acetamido-3-amino-2,3-dideoxy-alpha-D-glucuronate <=> CoA + UDP-2,3-diacetamido-2,3-dideoxy-alpha-D-glucuronate (R10100, EC 2.3.1.201). Catalysed by UDP-2-acetamido-3-amino-2,3-dideoxy-glucuronate N-acetyltransferase: JYB85_11885.
Step 5: UDP-2,3-diacetamido-2,3-dideoxy-alpha-D-glucuronate => UDP-2,3-diacetamido-2,3-dideoxy-alpha-D-mannuronate. Reaction R09600.

## ADP-LDmanHep biosynthesis, sedoheptulose-7P => ADP-LDmanHep (module M00064, partly present)
Step 1: Sedoheptulose 7-phosphate => D-glycero-beta-D-manno-Heptose 7-phosphate. Reaction R05645.
Step 2: D-glycero-beta-D-manno-Heptose 7-phosphate => D-glycero-beta-D-manno-Heptose 1,7-bisphosphate. ATP + D-glycero-beta-D-manno-Heptose 7-phosphate <=> ADP + D-glycero-beta-D-manno-Heptose 1,7-bisphosphate (R05646, EC 2.7.1.167). Catalysed by D-beta-D-heptose 7-phosphate kinase / D-beta-D-heptose 1-phosphate adenosyltransferase: hldE (JYB85_14780).
Step 3: D-glycero-beta-D-manno-Heptose 1,7-bisphosphate => D-glycero-beta-D-manno-Heptose 1-phosphate. D-glycero-beta-D-manno-Heptose 1,7-bisphosphate + H2O <=> D-glycero-beta-D-manno-Heptose 1-phosphate + Orthophosphate (R05647, EC 3.1.3.82). Catalysed by D-glycero-D-manno-heptose 1,7-bisphosphate phosphatase: gmhB (JYB85_10890).
Step 4: D-glycero-beta-D-manno-Heptose 1-phosphate => ADP-D-glycero-beta-D-manno-heptose. ATP + D-glycero-beta-D-manno-Heptose 1-phosphate <=> Diphosphate + ADP-D-glycero-beta-D-manno-heptose (R05644, EC 2.7.7.70). Catalysed by D-beta-D-heptose 7-phosphate kinase / D-beta-D-heptose 1-phosphate adenosyltransferase: hldE.
Step 5: ADP-D-glycero-beta-D-manno-heptose => ADP-L-glycero-beta-D-manno-heptose. Reaction R05176.

## UDP-Glc biosynthesis, Glc => UDP-Glc (module M00549, partly present)
Step 1: alpha-D-Glucose => alpha-D-Glucose 6-phosphate. Reaction R01786 or R02189.
Step 2: alpha-D-Glucose 6-phosphate => D-Glucose 1-phosphate. D-Glucose 1-phosphate <=> alpha-D-Glucose 6-phosphate (R00959, EC 5.4.2.2). Catalysed by phosphoglucomutase: JYB85_09320.
Step 3: D-Glucose 1-phosphate => UDP-glucose. UTP + D-Glucose 1-phosphate <=> Diphosphate + UDP-glucose (R00289, EC 2.7.7.9). Catalysed by UTP--glucose-1-phosphate uridylyltransferase: galU (JYB85_11730).

## Further reactions
UDP-N-acetyl-alpha-D-glucosamine => UDP-2-acetamido-2,6-dideoxy-beta-L-arabino-hexos-4-ulose. UDP-N-acetyl-alpha-D-glucosamine <=> UDP-2-acetamido-2,6-dideoxy-beta-L-arabino-hexos-4-ulose + H2O (R09697, EC 4.2.1.115). Catalysed by UDP-N-acetylglucosamine 4,6-dehydratase: pseB (JYB85_12340).
UDP-N-acetyl-alpha-D-glucosamine => UDP-2-acetamido-4-dehydro-2,6-dideoxyglucose. UDP-N-acetyl-alpha-D-glucosamine <=> UDP-2-acetamido-4-dehydro-2,6-dideoxyglucose + H2O (R10266, EC 4.2.1.135). Catalysed by UDP-N-acetylglucosamine 4,6-dehydratase: JYB85_11820.
Pseudaminic acid => CMP-pseudaminic acid. Pseudaminic acid + CTP <=> CMP-pseudaminic acid + Diphosphate (R09843, EC 2.7.7.81). Catalysed by pseudaminic acid cytidylyltransferase: pseF (JYB85_12325), pseF (JYB85_12330).
D-Mannose 6-phosphate <=> D-Mannose 1-phosphate (R01818, EC 5.4.2.8). Catalysed by phosphomannomutase: JYB85_06360.
D-glycero-alpha-D-manno-Heptose 1,7-bisphosphate => D-glycero-alpha-D-manno-Heptose 1-phosphate. D-glycero-alpha-D-manno-Heptose 1,7-bisphosphate + H2O <=> D-glycero-alpha-D-manno-Heptose 1-phosphate + Orthophosphate (R09771, EC 3.1.3.83). Catalysed by D-glycero-D-manno-heptose 1,7-bisphosphate phosphatase: gmhB.
UDP-N-acetyl-D-galactosamine => UDP-N-acetyl-D-galactosaminuronic acid. UDP-N-acetyl-D-galactosamine + 2 NAD+ + H2O <=> UDP-N-acetyl-D-galactosaminuronic acid + 2 NADH + 2 H+ (R06894, EC 1.1.1.-). Catalysed by UDP-N-acetyl-D-glucosamine/UDP-N-acetyl-D-galactosamine dehydrogenase: tviB.
N-Acetyl-D-glucosamine => N-Acetyl-D-glucosamine 6-phosphate. ATP + N-Acetyl-D-glucosamine <=> ADP + N-Acetyl-D-glucosamine 6-phosphate (R01201, EC 2.7.1.59). Catalysed by N-acetylglucosamine kinase: JYB85_06400.
alpha-D-Galactose => alpha-D-Galactose 1-phosphate. ATP + alpha-D-Galactose <=> ADP + alpha-D-Galactose 1-phosphate (R01092, EC 2.7.1.6). Catalysed by galactokinase: galK (JYB85_16210).
UDP-glucose <=> UDP-alpha-D-galactose (R00291, EC 5.1.3.2). Catalysed by UDP-glucose 4-epimerase: galE (JYB85_11735).
D-Glucose 1-phosphate => ADP-glucose. ATP + D-Glucose 1-phosphate <=> Diphosphate + ADP-glucose (R00948, EC 2.7.7.27). Catalysed by glucose-1-phosphate adenylyltransferase: glgC (JYB85_05130).
alpha-D-Glucose 6-phosphate <=> D-Fructose 6-phosphate (R13199, EC 5.3.1.9). Catalysed by glucose-6-phosphate isomerase: pgi (JYB85_04340).
D-Fructose => D-Fructose 6-phosphate. ATP + D-Fructose <=> ADP + D-Fructose 6-phosphate (R00760, EC 2.7.1.4). Catalysed by fructokinase: mak (JYB85_06070), mak (JYB85_11770).

## Modules complete in this genome
CMP-KDO biosynthesis, ribulose-5P => CMP-KDO (M00063)
dTDP-L-Rha biosynthesis, Glc-1P => dTDP-L-Rha (M00793)
UDP-GlcNAc biosynthesis, prokaryotes, Fru-6P => UDP-GlcNAc (M00909)
UDP-MurNAc biosynthesis, Fru-6P => UDP-MurNAc (M00995)
UDP-GlcA/GalA biosynthesis, UDP-Glc => UDP-GlcA => UDP-GalA (M00999)
UDP-MurNAc biosynthesis, anhMurNAc => UDP-MurNAc (M00996)
